bisabolene biosynthesis (engineered) in an organism or community that the file does not name
Subsystem of L_lactis_NZ9000 (DriesClose/Validation-PaRMMoSaHN), a genome-scale metabolic model of an organism or community that the file does not name. It holds 4 reactions and 2 genes.

1. Isopentenyl-diphosphate delta3-delta2-isomerase (rxn00830_c0), EC 5.3.3.2
   Isopentenyldiphosphate <=> DMAPP  (cytosol)
   Genes: KDHFCO_02235

2. Dimethylallyl-diphosphate:isopentenyl-diphosphate (rxn01213_c0), EC 2.5.1.1
   Isopentenyldiphosphate + DMAPP <=> PPi + H+ + Geranyldiphosphate  (cytosol)
   Genes: KDHFCO_08770

3. Geranyl-diphosphate:isopentenyl-diphosphate geranyltrans-transferase (rxn01466_c0), EC 2.5.1.10
   Isopentenyldiphosphate + Geranyldiphosphate => PPi + H+ + Farnesyldiphosphate  (cytosol)
   Genes: KDHFCO_08770

4. Isopentenyl phosphate isomerase (rxn13773_c0), EC 5.3.3.2
   Isopentenyl phosphate <=> DMAP  (cytosol)
   Genes: KDHFCO_02235

Genes: KDHFCO_02235, KDHFCO_08770